One subsystem of PlantCoreMetabolism v1.3.0 (Toepfer-Lab/Metabolic_Plasticity_C4), a genome-scale metabolic model of an organism or community that the file does not name: 4 reactions.

1. PHOSPHOGLUCMUT-RXN:|Phosphoglucomutase|, EC 5.4.2.2
   GLC-1-P <=> GLC-6-P  (plastid)

2. PHOSPHOGLUCMUT-RXN:|Phosphoglucomutase|, EC 5.4.2.2
   GLC-1-P <=> GLC-6-P  (cytoplasm)

3. GLUCOKIN-RXN:Glucokinase, EC 2.7.1.2
   beta-D-Glucose + ATP => 0.85 H+ + GLC-6-P + ADP  (cytoplasm)

4. GLUCOKIN-RXN:Glucokinase, EC 2.7.1.2
   beta-D-Glucose + ATP => 0.9 H+ + GLC-6-P + ADP  (plastid)

Subsystem: glycogendegradationI